1307442.5 (emmamglass/PATHGENN): Nitrogen metabolism
Organism: Fusobacterium hwasookii ChDC F174
5 reactions and 11 genes.
The model file names no subsystems; reactions are grouped by the subsystem or pathway that their identifiers have in BiGG, VMH, KEGG or MetaCyc, so a group may be only a fragment of its pathway.
The model names genes by KEGG entries, such as fhw:RN87_10125. These are probably homologs, not this organism's own genes.

1. reduced ferredoxin:dinitrogen oxidoreductase (ATP-hydrolysing) (rxn06874_c), EC 1.18.6.1
   N2 + 16 H2O + 16 ATP + 8 Reducedferredoxin <=> H2 + 16 ADP + 16 Phosphate + 2 NH3 + 6 H+ + 8 Oxidizedferredoxin  (cytosol)
   Genes: fhw:RN87_10125 or dwd:DSCW_30950 or taz:TREAZ_1479

2. ATP:carbamate phosphotransferase (rxn01016_c), EC 2.7.2.2
   Carbamate + ATP <=> ADP + Carbamoylphosphate  (cytosol)
   Genes: fhw:RN87_05160 or fhw:RN87_05155

3. Hydroxylamine Reductase (Nadh) (rxn27936_c), EC 1.7.1.10, 1.7.99.1
   Hydroxylamine + NADH + 2 H+ => H2O + NAD + NH3  (cytosol)
   Genes: cbac:JI75_07490 or fhw:RN87_06320

4. ethylnitronate:oxygen 2-oxidoreductase (nitrite-forming) (rxn14250_c), EC 1.13.12.16
   Ethylnitronate + O2 + H+ + FMNH2 <=> H2O + FMN + Acetaldehyde + Nitrite  (cytosol)
   Genes: fhw:RN87_06115 or amic:Ami3637_09295

5. ammonium-hydroxide:NADP+ oxidoreductase (rxn14028_c), EC 1.7.1.4
   Nitrite + 3 NADH + 4 H+ => NH4OH + H2O + 3 NAD  (cytosol)
   Genes: ddh:Desde_2608 or pasa:BAOM_0512